visualisation_model (marco-corrao/metabolic_modelling): Cell Envelope Biosynthesis
Organism: Escherichia coli str. K-12 substr. MG1655
66 reactions and 9 genes.

1. 3-oxoacyl-[acyl-carrier-protein] reductase (n-C4:0), EC 1.1.1.100
   Acetoacetyl-ACP + H+ + NADPH <-> (3R)-3-Hydroxyacyl-[acyl-carrier protein] + NADP+  (cytosol)
   Genes: fabG

2. 3-hydroxyacyl-[acyl-carrier-protein] dehydratase (n-C4:0), EC 4.2.1.58
   (3R)-3-Hydroxyacyl-[acyl-carrier protein] -> But-2-enoyl-[acyl-carrier protein] + H2O  (cytosol)
   Genes: fabA or fabZ

3. Enoyl-[acyl-carrier-protein] reductase (NADH) (n-C4:0), EC 2.3.1.-
   But-2-enoyl-[acyl-carrier protein] + H+ + NADH -> Butyryl-ACP (n-C4:0ACP) + NAD+  (cytosol)
   Genes: fabI

4. 3-oxoacyl-[acyl-carrier-protein] synthase (n-C6:0), EC 2.3.1.86
   Butyryl-ACP (n-C4:0ACP) + H+ + Malonyl-[acyl-carrier protein] -> 3-Oxohexanoyl-[acyl-carrier protein] + Acyl carrier protein + CO2  (cytosol)
   Genes: fabF or fabB

5. 3-oxoacyl-[acyl-carrier-protein] reductase (n-C6:0), EC 1.1.1.100, 2.3.1.-, 2.3.1.85
   3-Oxohexanoyl-[acyl-carrier protein] + H+ + NADPH <-> (R)-3-Hydroxyhexanoyl-[acyl-carrier protein] + NADP+  (cytosol)
   Genes: fabG

6. 3-hydroxyacyl-[acyl-carrier-protein] dehydratase (n-C6:0), EC 2.3.1.-, 2.3.1.85, 2.3.1.86
   (R)-3-Hydroxyhexanoyl-[acyl-carrier protein] -> H2O + Trans-Hex-2-enoyl-[acyl-carrier protein]  (cytosol)
   Genes: fabA or fabZ

7. Enoyl-[acyl-carrier-protein] reductase (NADPH) (n-C6:0), EC 2.3.1.86
   H+ + NADPH + Trans-Hex-2-enoyl-[acyl-carrier protein] -> Hexanoyl-ACP (n-C6:0ACP) + NADP+  (cytosol)
   Genes: fabI

8. 3-oxoacyl-[acyl-carrier-protein] synthase (n-C8:0), EC 2.3.1.86
   H+ + Hexanoyl-ACP (n-C6:0ACP) + Malonyl-[acyl-carrier protein] -> 3-Oxooctanoyl-[acyl-carrier protein] + Acyl carrier protein + CO2  (cytosol)
   Genes: fabB or fabF

9. 3-oxoacyl-[acyl-carrier-protein] reductase (n-C8:0), EC 1.1.1.100, 2.3.1.-, 2.3.1.85
   3-Oxooctanoyl-[acyl-carrier protein] + H+ + NADPH <-> (R)-3-Hydroxyoctanoyl-[acyl-carrier protein] + NADP+  (cytosol)
   Genes: fabG

10. 3-hydroxyacyl-[acyl-carrier-protein] dehydratase (n-C8:0), EC 2.3.1.-, 2.3.1.85, 2.3.1.86
   (R)-3-Hydroxyoctanoyl-[acyl-carrier protein] -> H2O + Trans-Oct-2-enoyl-[acyl-carrier protein]  (cytosol)
   Genes: fabA or fabZ

11. Enoyl-[acyl-carrier-protein] reductase (NADPH) (n-C8:0), EC 2.3.1.86
   H+ + NADPH + Trans-Oct-2-enoyl-[acyl-carrier protein] -> NADP+ + Octanoyl-ACP (n-C8:0ACP)  (cytosol)
   Genes: fabI

12. 3-oxoacyl-[acyl-carrier-protein] synthase (n-C10:0), EC 2.3.1.86
   H+ + Malonyl-[acyl-carrier protein] + Octanoyl-ACP (n-C8:0ACP) -> 3-Oxodecanoyl-[acyl-carrier protein] + Acyl carrier protein + CO2  (cytosol)
   Genes: fabB or fabF

13. 3-oxoacyl-[acyl-carrier-protein] reductase (n-C10:0), EC 1.1.1.100, 2.3.1.-, 2.3.1.85
   3-Oxodecanoyl-[acyl-carrier protein] + H+ + NADPH <-> (R)-3-Hydroxydecanoyl-[acyl-carrier protein] + NADP+  (cytosol)
   Genes: fabG

14. 3-hydroxyacyl-[acyl-carrier-protein] dehydratase (n-C10:0), EC 2.3.1.-, 2.3.1.85, 2.3.1.86
   (R)-3-Hydroxydecanoyl-[acyl-carrier protein] -> H2O + Trans-Dec-2-enoyl-[acyl-carrier protein]  (cytosol)
   Genes: fabA or fabZ

15. Trans-2-decenoyl-ACP isomerase
   Trans-Dec-2-enoyl-[acyl-carrier protein] <-> Cis-dec-3-enoyl-[acyl-carrier protein] (n-C10:1)  (cytosol)
   Genes: fabA

16. 3-oxoacyl-[acyl-carrier-protein] synthase (n-C12:1), EC 2.3.1.41
   Cis-dec-3-enoyl-[acyl-carrier protein] (n-C10:1) + H+ + Malonyl-[acyl-carrier protein] -> 3-oxo-cis-dodec-5-enoyl-[acyl-carrier protein] + Acyl carrier protein + CO2  (cytosol)
   Genes: fabB

17. 3-oxoacyl-[acyl-carrier-protein] reductase (n-C12:1), EC 1.1.1.100
   3-oxo-cis-dodec-5-enoyl-[acyl-carrier protein] + H+ + NADPH -> (R)-3-hydroxy-cis-dodec-5-enoyl-[acyl-carrier protein] + NADP+  (cytosol)
   Genes: fabG

18. 3-hydroxyacyl-[acyl-carrier-protein] dehydratase (n-C12:1), EC 4.2.1.61
   (R)-3-hydroxy-cis-dodec-5-enoyl-[acyl-carrier protein] -> H2O + Trans-3-cis-5-dodecenoyl-[acyl-carrier protein]  (cytosol)
   Genes: fabA or fabZ

19. Enoyl-[acyl-carrier-protein] reductase (NADH) (n-C12:1), EC 1.3.1.9
   H+ + NADH + Trans-3-cis-5-dodecenoyl-[acyl-carrier protein] -> Cis-dodec-5-enoyl-[acyl-carrier protein] (n-C12:1) + NAD+  (cytosol)
   Genes: fabI

20. 3-oxoacyl-[acyl-carrier-protein] synthase (n-C14:1), EC 2.3.1.41
   Cis-dodec-5-enoyl-[acyl-carrier protein] (n-C12:1) + H+ + Malonyl-[acyl-carrier protein] -> 3-oxo-cis-myristol-7-eoyl-[acyl-carrier protein] + Acyl carrier protein + CO2  (cytosol)
   Genes: fabB

21. 3-oxoacyl-[acyl-carrier-protein] reductase (n-C14:1), EC 1.1.1.100
   3-oxo-cis-myristol-7-eoyl-[acyl-carrier protein] + H+ + NADPH -> (R)-3-hydroxy-cis-myristol-7-eoyl-[acyl-carrier protein] + NADP+  (cytosol)
   Genes: fabG

22. 3-hydroxyacyl-[acyl-carrier-protein] dehydratase (n-C14:1), EC 4.2.1.61
   (R)-3-hydroxy-cis-myristol-7-eoyl-[acyl-carrier protein] -> H2O + Trans-3-cis-7-myristoleoyl-[acyl-carrier protein]  (cytosol)
   Genes: fabA or fabZ

23. Enoyl-[acyl-carrier-protein] reductase (NADH) (n-C14:1), EC 1.3.1.9
   H+ + NADH + Trans-3-cis-7-myristoleoyl-[acyl-carrier protein] -> NAD+ + Cis-tetradec-7-enoyl-[acyl-carrier protein] (n-C14:1)  (cytosol)
   Genes: fabI

24. 3-oxoacyl-[acyl-carrier-protein] synthase (n-C16:1), EC 2.3.1.41
   H+ + Malonyl-[acyl-carrier protein] + Cis-tetradec-7-enoyl-[acyl-carrier protein] (n-C14:1) -> 3-oxo-cis-palm-9-eoyl-[acyl-carrier protein] + Acyl carrier protein + CO2  (cytosol)
   Genes: fabB

25. 3-oxoacyl-[acyl-carrier-protein] reductase (n-C16:1), EC 1.1.1.100
   3-oxo-cis-palm-9-eoyl-[acyl-carrier protein] + H+ + NADPH -> (R)-3-hydroxy-cis-palm-9-eoyl-[acyl-carrier protein] + NADP+  (cytosol)
   Genes: fabG

26. 3-hydroxyacyl-[acyl-carrier-protein] dehydratase (n-C16:1), EC 4.2.1.61
   (R)-3-hydroxy-cis-palm-9-eoyl-[acyl-carrier protein] -> H2O + Trans-3-cis-9-palmitoleoyl-[acyl-carrier protein]  (cytosol)
   Genes: fabA or fabZ

27. Enoyl-[acyl-carrier-protein] reductase (NADH) (n-C16:1), EC 1.3.1.9
   H+ + NADH + Trans-3-cis-9-palmitoleoyl-[acyl-carrier protein] -> Cis-hexadec-9-enoyl-[acyl-carrier protein] (n-C16:1) + NAD+  (cytosol)
   Genes: fabI

28. 3-oxoacyl-[acyl-carrier-protein] synthase (n-C18:1), EC 2.3.1.179
   H+ + Cis-hexadec-9-enoyl-[acyl-carrier protein] (n-C16:1) + Malonyl-[acyl-carrier protein] -> 3-oxo-cis-vacc-11-enoyl-[acyl-carrier protein] + Acyl carrier protein + CO2  (cytosol)
   Genes: fabF

29. 3-oxoacyl-[acyl-carrier-protein] reductase (n-C18:1), EC 1.1.1.100
   3-oxo-cis-vacc-11-enoyl-[acyl-carrier protein] + H+ + NADPH -> (R)-3-hydroxy-cis-vacc-11-enoyl-[acyl-carrier protein] + NADP+  (cytosol)
   Genes: fabG

30. 3-hydroxyacyl-[acyl-carrier-protein] dehydratase (n-C18:1), EC 4.2.1.61
   (R)-3-hydroxy-cis-vacc-11-enoyl-[acyl-carrier protein] -> H2O + Trans-3-cis-11-vacceoyl-[acyl-carrier protein]  (cytosol)
   Genes: fabA or fabZ

31. Enoyl-[acyl-carrier-protein] reductase (NADH) (n-C18:1), EC 1.3.1.9
   H+ + NADH + Trans-3-cis-11-vacceoyl-[acyl-carrier protein] -> NAD+ + Cis-octadec-11-enoyl-[acyl-carrier protein] (n-C18:1)  (cytosol)
   Genes: fabI

32. Acyl-[acyl-carrier-protein] synthetase (n-C14:0), EC 6.2.1.20
   Acyl carrier protein + ATP + Tetradecanoate (n-C14:0) -> AMP + Myristoyl-ACP (n-C14:0ACP) + Diphosphate  (cytosol)
   Genes: acpP and aas

33. 3-oxoacyl-[acyl-carrier-protein] synthase (n-C16:0), EC 2.3.1.86
   H+ + Malonyl-[acyl-carrier protein] + Myristoyl-ACP (n-C14:0ACP) -> 3-Oxohexadecanoyl-[acyl-carrier protein] + Acyl carrier protein + CO2  (cytosol)
   Genes: fabB or fabF

34. 3-oxoacyl-[acyl-carrier-protein] reductase (n-C16:0), EC 1.1.1.100, 2.3.1.-, 2.3.1.85
   3-Oxohexadecanoyl-[acyl-carrier protein] + H+ + NADPH <-> R-3-hydroxypalmitoyl-[acyl-carrier protein] + NADP+  (cytosol)
   Genes: fabG

35. 3-hydroxyacyl-[acyl-carrier-protein] dehydratase (n-C16:0), EC 2.3.1.-, 2.3.1.85, 2.3.1.86
   R-3-hydroxypalmitoyl-[acyl-carrier protein] -> H2O + Trans-Hexadec-2-enoyl-[acyl-carrier protein]  (cytosol)
   Genes: fabA or fabZ

36. Enoyl-[acyl-carrier-protein] reductase (NADPH) (n-C16:0), EC 1.3.1.10
   H+ + NADPH + Trans-Hexadec-2-enoyl-[acyl-carrier protein] -> NADP+ + Palmitoyl-ACP (n-C16:0ACP)  (cytosol)
   Genes: fabI

37. 3-oxoacyl-[acyl-carrier-protein] synthase (n-C18:0), EC 2.3.1.41
   H+ + Malonyl-[acyl-carrier protein] + Palmitoyl-ACP (n-C16:0ACP) -> 3-Oxooctadecanoyl-[acyl-carrier protein] + Acyl carrier protein + CO2  (cytosol)
   Genes: fabF or fabB

38. 3-oxoacyl-[acyl-carrier-protein] reductase (n-C18:0), EC 1.1.1.100
   3-Oxooctadecanoyl-[acyl-carrier protein] + H+ + NADPH <-> (R)-3-Hydroxyoctadecanoyl-[acyl-carrier protein] + NADP+  (cytosol)
   Genes: fabG

39. 3-hydroxyacyl-[acyl-carrier-protein] dehydratase (n-C18:0), EC 2.3.1.-, 4.2.1.-, 4.2.1.61
   (R)-3-Hydroxyoctadecanoyl-[acyl-carrier protein] -> H2O + Trans-octadec-2-enoyl-[acyl-carrier protein]  (cytosol)
   Genes: fabA or fabZ

40. Enoyl-[acyl-carrier-protein] reductase (NADH) (n-C18:0), EC 1.3.1.9
   H+ + NADH + Trans-octadec-2-enoyl-[acyl-carrier protein] -> NAD+ + Octadecanoyl-ACP (n-C18:0ACP)  (cytosol)
   Genes: fabI

41. Enoyl-[acyl-carrier-protein] reductase (NADPH) (n-C18:0), EC 1.3.1.10
   H+ + NADPH + Trans-octadec-2-enoyl-[acyl-carrier protein] -> NADP+ + Octadecanoyl-ACP (n-C18:0ACP)  (cytosol)
   Genes: fabI

42. Acyl-[acyl-carrier-protein] synthetase  (n-C16:0), EC 6.2.1.20
   Acyl carrier protein + ATP + Hexadecanoate (n-C16:0) -> AMP + Palmitoyl-ACP (n-C16:0ACP) + Diphosphate  (cytosol)
   Genes: acpP and aas

43. Fatty-acyl-ACP hydrolase, EC 3.1.2.14
   H2O + Palmitoyl-ACP (n-C16:0ACP) -> Acyl carrier protein + H+ + Hexadecanoate (n-C16:0)  (cytosol)
   Genes: acpH

44. Acyl-[acyl-carrier-protein] synthetase  (n-C10:0), EC 6.2.1.20
   Acyl carrier protein + ATP + Decanoate (n-C10:0) -> AMP + Decanoyl-ACP (n-C10:0ACP) + Diphosphate  (cytosol)
   Genes: acpP and aas

45. 3-oxoacyl-[acyl-carrier-protein] synthase (n-C12:0), EC 2.3.1.86
   Decanoyl-ACP (n-C10:0ACP) + H+ + Malonyl-[acyl-carrier protein] -> 3-Oxododecanoyl-[acyl-carrier protein] + Acyl carrier protein + CO2  (cytosol)
   Genes: fabF or fabB

46. 3-oxoacyl-[acyl-carrier-protein] reductase (n-C12:0), EC 1.1.1.100, 2.3.1.-, 2.3.1.85
   3-Oxododecanoyl-[acyl-carrier protein] + H+ + NADPH <-> (R)-3-Hydroxydodecanoyl-[acyl-carrier protein] + NADP+  (cytosol)
   Genes: fabG

47. 3-hydroxyacyl-[acyl-carrier-protein] dehydratase (n-C12:0), EC 2.3.1.-, 2.3.1.85, 2.3.1.86
   (R)-3-Hydroxydodecanoyl-[acyl-carrier protein] -> H2O + Trans-Dodec-2-enoyl-[acyl-carrier protein]  (cytosol)
   Genes: fabZ or fabA

48. Enoyl-[acyl-carrier-protein] reductase (NADPH) (n-C12:0), EC 2.3.1.86
   H+ + NADPH + Trans-Dodec-2-enoyl-[acyl-carrier protein] -> Dodecanoyl-ACP (n-C12:0ACP) + NADP+  (cytosol)
   Genes: fabI

49. 3-oxoacyl-[acyl-carrier-protein] synthase (n-C14:0), EC 2.3.1.86
   Dodecanoyl-ACP (n-C12:0ACP) + H+ + Malonyl-[acyl-carrier protein] -> 3-Oxotetradecanoyl-[acyl-carrier protein] + Acyl carrier protein + CO2  (cytosol)
   Genes: fabB or fabF

50. 3-oxoacyl-[acyl-carrier-protein] reductase (n-C14:0), EC 1.1.1.100, 2.3.1.-, 2.3.1.85
   3-Oxotetradecanoyl-[acyl-carrier protein] + H+ + NADPH <-> (R)-3-Hydroxytetradecanoyl-[acyl-carrier protein] + NADP+  (cytosol)
   Genes: fabG

51. 3-hydroxyacyl-[acyl-carrier-protein] dehydratase (n-C14:0), EC 2.3.1.-, 2.3.1.85, 2.3.1.86
   (R)-3-Hydroxytetradecanoyl-[acyl-carrier protein] -> H2O + Trans-Tetradec-2-enoyl-[acyl-carrier protein]  (cytosol)
   Genes: fabA or fabZ

52. Enoyl-[acyl-carrier-protein] reductase (NADH) (n-C14:0), EC 2.3.1.-
   H+ + NADH + Trans-Tetradec-2-enoyl-[acyl-carrier protein] -> Myristoyl-ACP (n-C14:0ACP) + NAD+  (cytosol)
   Genes: fabI

53. Fatty-acyl-ACP hydrolase, EC 3.1.2.14
   H2O + Myristoyl-ACP (n-C14:0ACP) -> Acyl carrier protein + H+ + Tetradecanoate (n-C14:0)  (cytosol)
   Genes: acpH

54. Acyl-[acyl-carrier-protein] synthetase  (n-C8:0), EC 6.2.1.
   Acyl carrier protein + ATP + Octanoate (n-C8:0) -> AMP + Octanoyl-ACP (n-C8:0ACP) + Diphosphate  (cytosol)
   Genes: acpP and aas

55. Fatty-acyl-ACP hydrolase, EC 3.1.2.21
   H2O + Octanoyl-ACP (n-C8:0ACP) -> Acyl carrier protein + H+ + Octanoate (n-C8:0)  (cytosol)
   Genes: acpH

56. Acyl-[acyl-carrier-protein] synthetase  (n-C18:0), EC 6.2.1.20
   Acyl carrier protein + ATP + Octadecanoate (n-C18:0) -> AMP + Octadecanoyl-ACP (n-C18:0ACP) + Diphosphate  (cytosol)
   Genes: acpP and aas

57. Acyl-[acyl-carrier-protein] synthetase  (n-C12:0), EC 6.2.1.
   Acyl carrier protein + ATP + Dodecanoate (n-C12:0) -> AMP + Dodecanoyl-ACP (n-C12:0ACP) + Diphosphate  (cytosol)
   Genes: acpP and aas

58. Fatty-acyl-ACP hydrolase, EC 3.1.2.21
   Dodecanoyl-ACP (n-C12:0ACP) + H2O -> Acyl carrier protein + Dodecanoate (n-C12:0) + H+  (cytosol)
   Genes: acpH

59. Enoyl-[acyl-carrier-protein] reductase (NADPH) (n-C14:0), EC 2.3.1.86
   H+ + NADPH + Trans-Tetradec-2-enoyl-[acyl-carrier protein] -> Myristoyl-ACP (n-C14:0ACP) + NADP+  (cytosol)
   Genes: fabI

60. Enoyl-[acyl-carrier-protein] reductase (NADH) (n-C12:0), EC 2.3.1.-
   H+ + NADH + Trans-Dodec-2-enoyl-[acyl-carrier protein] -> Dodecanoyl-ACP (n-C12:0ACP) + NAD+  (cytosol)
   Genes: fabI

61. Fatty-acyl-ACP hydrolase, EC 3.1.2.21
   Decanoyl-ACP (n-C10:0ACP) + H2O -> Acyl carrier protein + Decanoate (n-C10:0) + H+  (cytosol)
   Genes: acpH

62. Enoyl-[acyl-carrier-protein] reductase (NADH) (n-C16:0), EC 1.3.1.9
   H+ + NADH + Trans-Hexadec-2-enoyl-[acyl-carrier protein] -> NAD+ + Palmitoyl-ACP (n-C16:0ACP)  (cytosol)
   Genes: fabI

63. Enoyl-[acyl-carrier-protein] reductase (NADPH) (n-C10:0), EC 2.3.1.86
   H+ + NADPH + Trans-Dec-2-enoyl-[acyl-carrier protein] -> Decanoyl-ACP (n-C10:0ACP) + NADP+  (cytosol)
   Genes: fabI

64. Enoyl-[acyl-carrier-protein] reductase (NADH) (n-C10:0), EC 2.3.1.-
   H+ + NADH + Trans-Dec-2-enoyl-[acyl-carrier protein] -> Decanoyl-ACP (n-C10:0ACP) + NAD+  (cytosol)
   Genes: fabI

65. Enoyl-[acyl-carrier-protein] reductase (NADH) (n-C8:0), EC 2.3.1.-
   H+ + NADH + Trans-Oct-2-enoyl-[acyl-carrier protein] -> NAD+ + Octanoyl-ACP (n-C8:0ACP)  (cytosol)
   Genes: fabI

66. Enoyl-[acyl-carrier-protein] reductase (NADH) (n-C6:0), EC 2.3.1.-
   H+ + NADH + Trans-Hex-2-enoyl-[acyl-carrier protein] -> Hexanoyl-ACP (n-C6:0ACP) + NAD+  (cytosol)
   Genes: fabI